1520827.0 (lanl/friendlyNets): Folate biosynthesis
Organism: Lachnospiraceae bacterium XBB1006
11 reactions and 7 genes.
The model file names no subsystems; reactions are grouped by the subsystem or pathway that their identifiers have in BiGG, VMH, KEGG or MetaCyc, so a group may be only a fragment of its pathway.

1. ATP:2-amino-4-hydroxy-6-hydroxymethyl-7,8-dihydropteridine 6'-pyrophosphotransferase, EC 2.7.6.3
   6-hydroxymethyl dihydropterin + ATP -> AMP + H+ + 2-Amino-4-hydroxy-6-hydroxymethyl-7-8-dihydropteridinediphosphate  (cytosol)
   Genes: SFP98233.1

2. 2-amino-4-hydroxy-6-hydroxymethyl-7,8-dihydropteridine-diphosphate:4-aminobenzoate 2-amino-4-hydroxydihydropteridine-6-methenyltransferase, EC 2.5.1.15
   ABEE + 2-Amino-4-hydroxy-6-hydroxymethyl-7-8-dihydropteridinediphosphate -> PPi + H+ + Dihydropteroate  (cytosol)
   Genes: SFP98233.1 or SFP98255.1

3. 2-amino-4-hydroxy-6-hydroxymethyl-7,8-dihydropteridine:4-aminobenzoate 2-amino-4-hydroxydihydropteridine-6-methenyltransferase, EC 2.5.1.15
   ABEE + 6-hydroxymethyl dihydropterin <-> H2O + Dihydropteroate  (cytosol)
   Genes: SFP98233.1 or SFP98255.1

4. 7,8-dihydropteroate:L-glutamate ligase (ADP-forming), EC 6.3.2.12, 6.3.2.17
   ATP + L-Glutamate + Dihydropteroate -> ADP + Phosphate + H+ + Dihydrofolate  (cytosol)
   Genes: (SFP98337.1 or SFQ30251.1) and (SFP98337.1 or SFQ30251.1)

5. GTP 8,9-hydrolase, EC 3.5.4.16
   H2O + GTP -> Formamidopyrimidine nucleoside triphosphate  (cytosol)
   Genes: SFP97709.1

6. formamidopyrimidine nucleoside triphosphate amidohydrolase, EC 3.5.4.16
   Formamidopyrimidine nucleoside triphosphate + H2O <-> 2,5-Diaminopyrimidine nucleoside triphosphate + Formate + H+  (cytosol)
   Genes: SFP97709.1

7. 2,5-Diaminopyrimidine nucleoside triphosphate mutase, EC 3.5.4.16
   2,5-Diaminopyrimidine nucleoside triphosphate <-> 2,5-Diamino-6-(5'-triphosphoryl-3',4'-trihydroxy-2'-oxopentyl)- amino-4-oxopyrimidine  (cytosol)
   Genes: SFP97709.1

8. 2-Amino-4-hydroxy-6-(erythro-1,2,3-trihydroxypropyl) dihydropteridine triphosphate hydrolase, EC 3.5.4.16
   2,5-Diamino-6-(5'-triphosphoryl-3',4'-trihydroxy-2'-oxopentyl)- amino-4-oxopyrimidine -> 7,8-Dihydroneopterin 3'-triphosphate + H2O  (cytosol)
   Genes: SFP97709.1

9. 2-Amino-4-hydroxy-6-(erythro-1,2,3-trihydroxypropyl) dihydropteridine triphosphate phosphohydrolase (alkaline optimum), EC 3.1.3.1
   3 H2O + 7,8-Dihydroneopterin 3'-triphosphate -> Dihydroneopterin + 3 Phosphate + 3 H+  (cytosol)
   Genes: SFP98315.1

10. Tetrahydrofolate:L-glutamate gamma-ligase (ADP-forming), EC 6.3.2.17
   ATP + L-Glutamate + Tetrahydrofolate -> THF-L-glutamate + ADP + Phosphate + H+  (cytosol)
   Genes: SFP98337.1 or SFQ30251.1

11. 7-aminomethyl-7-carbaguanine:NADP+ oxidoreductase, EC 1.7.1.13
   Base Q + 2 NADP <-> 7-Cyano-7-deazaguanine + 2 NADPH + 3 H+  (cytosol)
   Genes: SFP97665.1

Genes: SFP98233.1, SFP98255.1, SFP97709.1, SFP98315.1, SFP98337.1, SFQ30251.1, SFP97665.1